Cardiolipin Biosynthesis CL(12:0/i-12:0/i-13:0/i-24:0) (SMP0192975)

Organism: Homo sapiens
Category: Metabolite Pathway / Metabolic

Summary:
Cardiolipin (CL) is an important component of the inner mitochondrial membrane where it constitutes about 20% of the total lipid composition. It is essential for the optimal function of numerous enzymes that are involved in mitochondrial energy metabolism (Wikipedia). Cardiolipin biosynthesis occurs mainly in the mitochondria, but there also exists an alternative synthesis route for CDP-diacylglycerol that takes place in the endoplasmic reticulum. This second route may supplement this pathway. All membrane-localized enzymes are coloured dark green in the image. First, dihydroxyacetone phosphate (or glycerone phosphate) from glycolysis is used by the cytosolic enzyme glycerol-3-phosphate dehydrogenase [NAD(+)] to synthesize sn-glycerol 3-phosphate. Second, the mitochondrial outer membrane enzyme glycerol-3-phosphate acyltransferase esterifies an acyl-group to the sn-1 position of sn-glycerol 3-phosphate to form 1-acyl-sn-glycerol 3-phosphate (lysophosphatidic acid or LPA). Third, the enzyme 1-acyl-sn-glycerol-3-phosphate acyltransferase converts LPA into phosphatidic acid (PA or 1,2-diacyl-sn-glycerol 3-phosphate) by esterifying an acyl-group to the sn-2 position of the glycerol backbone. PA is then transferred to the inner mitochondrial membrane to continue cardiolipin synthesis. Fourth, magnesium-dependent phosphatidate cytidylyltransferase catalyzes the conversion of PA into CDP-diacylglycerol. Fifth, CDP-diacylglycerol--glycerol-3-phosphate 3-phosphatidyltransferase synthesizes phosphatidylglycerophosphate (PGP). Sixth, phosphatidylglycerophosphatase and protein-tyrosine phosphatase dephosphorylates PGP to form phosphatidylglycerol (PG). Last, cardiolipin synthase catalyzes the synthesis of cardiolipin by transferring a phosphatidyl group from a second CDP-diacylglycerol to PG. It requires a divalent metal cation cofactor.

Proteins:
Glycerol-3-phosphate dehydrogenase [NAD(+)], cytoplasmic (GPD1, P21695); 1-Acyl-sn-glycerol-3-phosphate acyltransferase epsilon (AGPAT5, Q9NUQ2); Phosphatidate cytidylyltransferase 2 (CDS2, O95674); CDP-diacylglycerol--glycerol-3-phosphate 3-phosphatidyltransferase, mitochondrial (PGS1, Q32NB8); Phosphatidylglycerophosphatase and protein-tyrosine phosphatase 1 (PTPMT1, Q8WUK0); Cardiolipin synthase (CRLS1, Q9UJA2); Glycerol-3-phosphate acyltransferase

Genes in the diagram:
GPAM

Metabolites:
CDP-DG(i-13:0/i-24:0); Coenzyme A; Cytidine monophosphate; Cytidine triphosphate; Dihydroxyacetone phosphate; Glycerol 3-phosphate; Hydrogen Ion; Isododecanoyl-CoA; Lauroyl-CoA; LysoPA(12:0/0:0); NAD; NADH; PG(16:0/16:0); Phosphate; Pyrophosphate; Water

Reactions among these elements:
1. Dihydroxyacetone phosphate + NADH => Glycerol 3-phosphate + NAD; catalysed by Glycerol-3-phosphate dehydrogenase [NAD(+)], cytoplasmic (GPD1)
2. Lauroyl-CoA + Glycerol 3-phosphate => Coenzyme A + LysoPA(12:0/0:0); catalysed by Glycerol-3-phosphate acyltransferase (GPAM), glycerol-3-phosphate acyltransferase

References:
PMID 16678169, PMID 21173190, PMID 22409430, PMID 18238778, PMID 24549054, PMID 7772607, PMID 14702039, PMID 17974005